Pentose and glucuronate interconversions in Eubacterium siraeum V10Sc8a
Subsystem of AGORA2 Eubacterium siraeum V10Sc8a, a genome-scale metabolic model of Eubacterium siraeum V10Sc8a, version 2.01. It holds 4 reactions and 5 genes.

- L-arabinose ⇌ L-Ribulose in the cytosol. L-arabinose isomerase (EC 5.3.1.4), encoded by ES1_23430. MetaNetX MNXR5440.
- 2-Dehydro-3-deoxy-D-gluconate + ATP → 2-Dehydro-3-deoxy-D-gluconate 6-phosphate + ADP + H+ in the cytosol. 2-dehydro-3-deoxygluconokinase (EC 2.7.1.178, 2.7.1.45), encoded by ES1_22740.
- L-Ribulose 5-phosphate ⇌ L-Xylulose 5-phosphate in the cytosol. L-ribulose-5-phosphate 3-epimerase (EC 5.1.3.22, 5.-.-.-), encoded by 717961.3.167_38.peg. MetaNetX MNXR5347.
- L-Ribulose 5-phosphate ⇌ D-xylulose 5-phosphate(2-) in the cytosol. L-ribulose-phosphate 4-epimerase (EC 5.1.3.4), encoded by ES1_23450 or ES1_13930. MetaNetX MNXR4588.

Genes: ES1_23430, ES1_22740, 717961.3.167_38.peg, ES1_23450, ES1_13930